One subsystem of SRR9274600.asm1 (Gibbons-Lab/2021_microbiome_course_data), a genome-scale metabolic model of an organism or community that the file does not name: 49 reactions and 9 genes.
The model file names no subsystems; reactions are grouped by the subsystem or pathway that their identifiers have in BiGG, VMH, KEGG or MetaCyc, so a group may be only a fragment of its pathway.

reaction | equation | compartment | EC | gene rule | PMID
2 5 diketo D gluconate transport via diffusion  extracellular to periplasm | 2,5-diketo-D-gluconate [extracellular space] <-> 2,5-diketo-D-gluconate [periplasm] | several | - | - | -
Ketogluconate transport via diffusion  extracellular to periplasm | 2-Dehydro-D-gluconate [extracellular space] <-> 2-Dehydro-D-gluconate [periplasm] | several | - | - | -
3-methylbutanoic acid transport via diffusion (extracellular to periplasm) | 3-Methylbutanoic acid [extracellular space] <-> 3-Methylbutanoic acid [periplasm] | several | - | k141_124_30 | -
4-hydroxybenzaldehyde transport via diffusion (extracellular to periplasm) | 4-Hydroxybenzaldehyde [extracellular space] <-> 4-Hydroxybenzaldehyde [periplasm] | several | - | k141_124_30 | -
4-Hydroxybenzoate transport (extracellular) | 4-Hydroxybenzoate [extracellular space] <-> 4-Hydroxybenzoate [periplasm] | several | - | k141_124_30 | -
4 Oxopentanoate transport via diffusion | 4 Oxopentanoate [extracellular space] <-> 4 Oxopentanoate [periplasm] | several | - | - | -
Ampicilin transport  extracellular | Ampicillin [extracellular space] <-> Ampicillin [periplasm] | several | - | - | -
Arsenate transporter (extracellular to periplasm) | Arsenate [extracellular space] <-> Arsenate [periplasm] | several | - | k141_124_30 | -
Benzoate transport via diffusion (extracellular to periplasm) | Benzoate [extracellular space] <-> Benzoate [periplasm] | several | - | k141_124_30 | -
L Carnosine transport via diffusion  extracellular to periplasm | L-Carnosine [extracellular space] <-> L-Carnosine [periplasm] | several | - | - | -
Chloramphenicol transport via TolC system | Chloramphenicol [periplasm] + H+ [periplasm] -> Chloramphenicol [extracellular space] + H+ [cytosol] | several | - | k141_114_10 or (k141_102_13 and k141_176_120) or (k141_102_13 and k141_125_136 and k141_176_120) | -
Co transport via diffusion (extracellular to periplasm) | Carbon monoxide [extracellular space] <-> Carbon monoxide [periplasm] | several | - | none (spontaneous) | -
Cromate transport via diffusion (extracellular to periplasm) | Chromate [extracellular space] <-> Chromate [periplasm] | several | - | k141_124_30 | -
Doxorubicin transport via TolC system | Doxorubicin [periplasm] + H+ [periplasm] -> Doxorubicin [extracellular space] + H+ [cytosol] | several | - | k141_102_13 and k141_176_120 | -
Ferric-dicitrate transport via ton system (extracellular) | Fe(III)dicitrate [extracellular space] + H+ [periplasm] -> Fe(III)dicitrate [periplasm] + H+ [cytosol] | several | - | k141_106_46 | -
Fe-enterobactin transport via ton system (extracellular) | Fe-enterobactin [extracellular space] + H+ [periplasm] -> Fe-enterobactin [periplasm] + H+ [cytosol] | several | - | k141_189_68 | -
Fusidic acid transport via TolC system | Fusidic acid [periplasm] + H+ [periplasm] -> Fusidic acid [extracellular space] + H+ [cytosol] | several | - | k141_102_13 and k141_176_120 | -
Guanine transport via diffusion (extracellular to periplasm) | Guanine [extracellular space] <-> Guanine [periplasm] | several | - | k141_124_30 | -
Bicarbonate transport via diffusion (extracellular to periplasm) | Bicarbonate [extracellular space] <-> Bicarbonate [periplasm] | several | - | - | -
Heptanoate transport via diffusion  extracellular to periplasm | Heptanoate [extracellular space] -> Heptanoate [periplasm] | several | - | - | -
Isobutyrate transport via diffusion (extracellular to periplasm) | Isobutyrate [extracellular space] <-> Isobutyrate [periplasm] | several | - | k141_124_30 | -
L-cysteate transport via ABC system  (extracellular to periplasm) | L-Cysteate [extracellular space] <-> L-Cysteate [periplasm] | several | - | k141_124_30 | -
Maltohexaose transport via diffusion (extracellular to periplasm) irreversible | Maltohexaose [extracellular space] -> Maltohexaose [periplasm] | several | - | - | -
MaltoseMaltotriose transport via diffusion (extracellular to periplasm) irreversible | Maltose [extracellular space] -> Maltose [periplasm] | several | - | - | -
1-O-methyl-Beta-D-glucuronate via diffusion (extracellular) | 1-O-methyl-Beta-D-glucuronate [extracellular space] <-> 1-O-methyl-Beta-D-glucuronate [periplasm] | several | - | - | -
M xylene  outer membrane porin transport | M-Xylene [extracellular space] <-> M-Xylene [periplasm] | several | - | - | -
Nitrogen exchange, diffusion (extra-organism to periplasm) | Nitrogen [extracellular space] <-> Nitrogen [periplasm] | several | - | k141_124_30 | -
Oxalate:Formate antiporter (extracellular to periplasm) | Oxalate [extracellular space] <-> Oxalate [periplasm] | several | - | k141_124_30 | -
7 Phenylheptanoic acid transport via diffusion  extracellular to periplasm | 7 Phenylheptanoic acid [extracellular space] -> 7 Phenylheptanoic acid [periplasm] | several | - | - | -
6 Phenylhexanoic transport via diffusion  extracellular to periplasm | 6 Phenylhexanoic acid [extracellular space] -> 6 Phenylhexanoic acid [periplasm] | several | - | - | -
8 Phenyloctanoic acid transport via diffusion  extracellular to periplasm | 8 Phenyloctanoic acid [extracellular space] -> 8 Phenyloctanoic acid [periplasm] | several | - | - | -
5 Phenylvaleric acid transport via diffusion  extracellular to periplasm | 5 phenylvaleric acid [extracellular space] -> 5 phenylvaleric acid [periplasm] | several | - | - | -
Propanol transport via diffusion (extracellular to periplasm) | 1-Propanol [extracellular space] <-> 1-Propanol [periplasm] | several | - | k141_124_30 | -
Pentanoate transport via diffusion (extracellular to periplasm) | Pentanoate [extracellular space] <-> Pentanoate [periplasm] | several | - | k141_124_30 | -
P xylene  outer membrane porin transport | P-methyltoluene [extracellular space] <-> P-methyltoluene [periplasm] | several | - | - | -
R 3 Hydroxy acid transport diffusion C70  extracellular to periplasm | 3 hydroxyheptanoic acid [periplasm] <-> 3 hydroxyheptanoic acid [extracellular space] | several | - | - | -
R 3 Hydroxyphenyl acid transport diffusion C50  extracellularperiplasm | 3 Hydroxy 5 phenylpentanoic acic [periplasm] <-> 3 Hydroxy 5 phenylpentanoic acic [extracellular space] | several | - | - | -
R 3 Hydroxyphenyl acid transport diffusion C60  extracellularperiplasm | 3 Hydroxy 6 phenylhexanoic acid [periplasm] <-> 3 Hydroxy 6 phenylhexanoic acid [extracellular space] | several | - | - | -
R 3 Hydroxyphenyl acid transport diffusion C70  extracellularperiplasm | 3 Hydroxy 7 phenylheptanoic acid [periplasm] <-> 3 Hydroxy 7 phenylheptanoic acid [extracellular space] | several | - | - | -
R 3 Hydroxyphenyl acid transport diffusion C80  extracellularperiplasm | 3 Hydroxy 8 phenyloctanoic acid [periplasm] <-> 3 Hydroxy 8 phenyloctanoic acid [extracellular space] | several | - | - | -
Salmochelin S4 Fe III transport via ton system extracellular | H+ [periplasm] + Salmochelin-S4-Fe-III [extracellular space] -> H+ [cytosol] + Salmochelin-S4-Fe-III [periplasm] | several | - | k141_189_68 or k141_189_70 | -
Siroheme ton dependend transport system  extracellular to periplasm | H+ [periplasm] + Siroheme [extracellular space] -> H+ [cytosol] + Siroheme [periplasm] | several | - | k141_202_57 | -
Trinitrotoluene transport via diffusion  extracellular to periplasm  irreversible | 2 4 6 Trinitrotoluene [extracellular space] -> 2 4 6 Trinitrotoluene [periplasm] | several | - | - | -
Toluene  outer membrane porin transport | Toluene [extracellular space] <-> Toluene [periplasm] | several | - | k141_124_30 | -
Tetracycline transport via TolC system | H+ [periplasm] + Tetracycline [periplasm] -> H+ [cytosol] + Tetracycline [extracellular space] | several | - | k141_114_10 or (k141_102_13 and k141_176_120) or (k141_102_13 and k141_125_136 and k141_176_120) | -
Novobiocin transport via diffusion (extracellular to periplasm) | Novobiocin [extracellular space] <-> Novobiocin [periplasm] | several | - | none (spontaneous) | -
Novobiocin transport via TolC system | H+ [periplasm] + Novobiocin [periplasm] -> H+ [cytosol] + Novobiocin [extracellular space] | several | - | k141_102_13 and k141_176_120 | -
Protoheme transport irreversible out via diffusion (periplasm to extracellular) | Protoheme [periplasm] -> Protoheme [extracellular space] | several | - | - | -
Heme ton dependend transport system  extracellular to periplasm | H+ [periplasm] + Protoheme [extracellular space] -> H+ [cytosol] + Protoheme [periplasm] | several | - | k141_202_57 | -

Subsystem: Transport, Outer Membrane